SRR9274596.asm1 (Gibbons-Lab/2021_microbiome_course_data): Fatty Acid Metabolism
Organism: an organism or community that the file does not name
30 reactions and 11 genes.
The model file names no subsystems; reactions are grouped by the subsystem or pathway that their identifiers have in BiGG, VMH, KEGG or MetaCyc, so a group may be only a fragment of its pathway.

1. Linoleoyl-CoA hydrolase (18:2(9Z,12Z)) (FACOAE1829Z12Z), EC 3.1.2.2
   H2O + Linoleic coenzyme A => CoA + H+ + Linoleic acid (all cis C18:2) n-6  (cytosol)
   Rhea 40143, 40144; KEGG R08177; MetaNetX MNXR99136

2. Fatty acid  CoA ligase  tetradecenoate (FACOAL141), EC 6.2.1.3
   ATP + CoA + Tetradecenoate (n-C14:1) => AMP + Diphosphate + Tetradecenoyl-CoA (n-C14:1CoA)  (cytosol)
   Genes: k141_192_7 or k141_204_20 or k141_457_147 or k141_501_3 or k141_94_31
   MetaNetX MNXR99148

3. Fatty acid  CoA ligase  hexanoate (FACOAL60i)
   ATP + CoA + Hexanoate (n-C6:0) => AMP + Hexanoyl-CoA (n-C6:0CoA) + Diphosphate  (cytosol)
   Genes: k141_501_3

4. Fatty acid  CoA ligase  heptanoate transport via vectoral Co A coupling (FACOAL70t2pp)
   ATP [cytosol] + CoA [cytosol] + H+ [periplasm] + Heptanoate [periplasm] => AMP [cytosol] + H+ [cytosol] + Heptanoyl-COA [cytosol] + Diphosphate [cytosol]
   Genes: k141_471_4 or k141_501_3

5. Acyl CoA dehydrogenase  heptanoyl CoA (ACOAD10f)
   FAD + Heptanoyl-COA + 2 H+ <=> FADH2 + Hep 2 enoyl CoA  (cytosol)

6. Fatty acid CoA thioesterase  heptanoate (FACOAE70)
   H2O + Heptanoyl-COA => CoA + H+ + Heptanoate  (cytosol)

7. Acyl-CoA synthetase (7:0) (FACOAL_70_c)
   ATP + CoA + Heptanoate => AMP + Heptanoyl-COA + Diphosphate  (cytosol)
   Genes: k141_204_20 or k141_501_3

8. Fatty acid  CoA ligase  Phenyl pentanoate transport via vectoral Co A coupling (FACOALP50t2pp)
   ATP [cytosol] + CoA [cytosol] + H+ [periplasm] + 5 phenylvaleric acid [periplasm] => AMP [cytosol] + H+ [cytosol] + Diphosphate [cytosol] + Phenyl Pentanoyl CoA Phe C50CoA [cytosol]
   Genes: k141_471_4 or k141_501_3

9. Acyl CoA dehydrogenase  Phenylpentanoyl CoA (ACOAD17f)
   FAD + Phenyl Pentanoyl CoA Phe C50CoA + 2 H+ <=> FADH2 + Phenyl pent 2 enoyl CoA  (cytosol)

10. Fatty acid  CoA ligase  Phenyl hexanoate transport via vectoral Co A coupling (FACOALP60t2pp)
   ATP [cytosol] + CoA [cytosol] + H+ [periplasm] + 6 Phenylhexanoic acid [periplasm] => AMP [cytosol] + H+ [cytosol] + Phenyl Hexanoyl CoA Phe C160CoA [cytosol] + Diphosphate [cytosol]
   Genes: k141_471_4 or k141_501_3

11. Acyl CoA dehydrogenase  Phenylhexanoyl CoA (ACOAD16f)
   FAD + Phenyl Hexanoyl CoA Phe C160CoA + 2 H+ <=> FADH2 + Phenyl hexa 2 enoyl CoA  (cytosol)

12. Fatty acid  CoA ligase  Phenyl heptanoate transport via vectoral Co A coupling (FACOALP70t2pp)
   ATP [cytosol] + CoA [cytosol] + H+ [periplasm] + 7 Phenylheptanoic acid [periplasm] => AMP [cytosol] + H+ [cytosol] + Phenyl Heptanoyl CoA Phe C70CoA [cytosol] + Diphosphate [cytosol]
   Genes: k141_471_4 or k141_501_3

13. Acyl CoA dehydrogenase  Phenylheptanoyl CoA (ACOAD15f)
   FAD + Phenyl Heptanoyl CoA Phe C70CoA + 2 H+ <=> FADH2 + Phenyl hepta 2 enoyl CoA  (cytosol)

14. Fatty acid  CoA ligase  Phenyl octanoate transport via vectoral Co A coupling (FACOALP80t2pp)
   ATP [cytosol] + CoA [cytosol] + H+ [periplasm] + 8 Phenyloctanoic acid [periplasm] => AMP [cytosol] + H+ [cytosol] + Phenyl Octanoyl CoA Phe C80CoA [cytosol] + Diphosphate [cytosol]
   Genes: k141_471_4 or k141_501_3

15. Acyl CoA dehydrogenase  Phenyloctanoyl CoA (ACOAD14f)
   FAD + Phenyl Octanoyl CoA Phe C80CoA + 2 H+ <=> FADH2 + Phenyl octa 2 enoyl CoA  (cytosol)

16. Palmitoyl Coenzyme A Hydrolase (HMR_0260)
   H2O + Vaccenyl coenzyme A => CoA + H+ + Vaccenic acid  (cytosol)

17. Malonyl-CoA Decarboxylase cytoplasmic (MCD), EC 4.1.1.9
   H+ + Malonyl CoA => Acetyl-CoA + CO2  (cytosol)
   Genes: k141_362_110 and k141_483_1 and k141_76_22
   Rhea 18781, 18782; KEGG R00233; MetaNetX MNXR101412

18. Fatty acid synthase  n C80   lumped reaction (FAS80_L), EC 2.3.1.85
   Acetyl-CoA + 8 H+ + 3 Malonyl CoA + 6 NADPH => 3 CO2 + 4 CoA + 2 H2O + 6 NADP+ + Octanoate (n-C8:0)  (cytosol)
   Genes: k141_475_9
   MetaNetX MNXR99416

19. Fatty acid synthase  n C100 (FAS100), EC 2.3.1.85
   3 H+ + Malonyl CoA + 2 NADPH + Octanoate (n-C8:0) => CO2 + CoA + Decanoate (n-C10:0) + H2O + 2 NADP+  (cytosol)
   Genes: k141_475_9
   MetaNetX MNXR99382

20. Fatty acid synthase  n C120 (FAS120), EC 2.3.1.85
   Decanoate (n-C10:0) + 3 H+ + Malonyl CoA + 2 NADPH => CO2 + CoA + Dodecanoate (n-C12:0) + H2O + 2 NADP+  (cytosol)
   Genes: k141_475_9
   MetaNetX MNXR99386

21. Fatty acid synthase  n C140 (FAS140), EC 2.3.1.85
   Dodecanoate (n-C12:0) + 3 H+ + Malonyl CoA + 2 NADPH => CO2 + CoA + H2O + 2 NADP+ + Tetradecanoate (n-C14:0)  (cytosol)
   Genes: k141_314_3 or k141_475_9
   MetaNetX MNXR99390

22. Fatty acid synthase  n C160 (FAS160), EC 2.3.1.85
   3 H+ + Malonyl CoA + 2 NADPH + Tetradecanoate (n-C14:0) => CO2 + CoA + H2O + Hexadecanoate (n-C16:0) + 2 NADP+  (cytosol)
   Genes: k141_475_9
   MetaNetX MNXR99396

23. Fatty acid synthase  n C180 (FAS180), EC 2.3.1.85
   3 H+ + Hexadecanoate (n-C16:0) + Malonyl CoA + 2 NADPH => CO2 + CoA + H2O + 2 NADP+ + Octadecanoate (n-C18:0)  (cytosol)
   Genes: k141_475_9
   MetaNetX MNXR99402

24. Fatty acid synthase  n C181 (FAS181)
   4 H+ + Hexadecanoate (n-C16:0) + Malonyl CoA + 3 NADPH + O2 => CO2 + CoA + 3 H2O + 3 NADP+ + Octadecenoate (n-C18:1)  (cytosol)
   Genes: k141_475_9
   MetaNetX MNXR99406

25. Fatty acid synthase  n C161 (FAS161)
   4 H+ + Malonyl CoA + 3 NADPH + O2 + Tetradecanoate (n-C14:0) => CO2 + CoA + 3 H2O + Hexadecenoate (n-C16:1) + 3 NADP+  (cytosol)
   Genes: k141_475_9
   MetaNetX MNXR99400

26. Long-Chain-Fatty-Acid Coenzyme A Ligase (HMR_0188)
   ATP + CoA + Dodecanoate (n-C12:0) => AMP + Dodecanoyl-CoA (n-C12:0CoA) + Diphosphate  (cytosol)
   Genes: k141_192_7 or k141_204_20 or k141_501_3 or k141_94_31

27. Fatty acid CoA thioesterase  pentanoate (FACOAE50)
   H2O + Pentanoyl-CoA => CoA + H+ + Pentanoate  (cytosol)

28. Fatty acid  CoA ligase  pentanoate (FACOAL50i)
   ATP + CoA + Pentanoate => AMP + Diphosphate + Pentanoyl-CoA  (cytosol)
   Genes: k141_501_3

29. Fatty acid CoA thioesterase  nonanoate (FACOAE90)
   H2O + Nonanoyl CoA => CoA + H+ + Nonanoate  (cytosol)

30. Fatty acid  CoA ligase  nonanoic acid (FACOAL90i)
   ATP + CoA + Nonanoate => AMP + Nonanoyl CoA + Diphosphate  (cytosol)
   Genes: k141_501_3

Genes: k141_192_7, k141_204_20, k141_457_147, k141_501_3, k141_94_31, k141_471_4, k141_475_9, k141_314_3, k141_362_110, k141_483_1, k141_76_22